Gut microbiome atlas model msp_0150c: Valine, leucine and isoleucine degradation
Organism: [Clostridium] methylpentosum (metagenomic species pangenome msp_0150c)
5 reactions.
The model file names no subsystems; reactions are grouped by the subsystem or pathway that their identifiers have in BiGG, VMH, KEGG or MetaCyc, so a group may be only a fragment of its pathway.

reaction | equation | compartment | EC | gene rule | PMID
(R)-2-Methyl-3-oxopropanoyl-CoA CoA-carbonylmutase | L-methylmalonyl-CoA <=> Succinyl-CoA | cytosol | 5.4.99.2 | - | -
L-Leucine:2-oxoglutarate aminotransferase | 2-Oxoglutarate + L-Leucine <=> L-Glutamate + 4MOP | cytosol | 2.6.1.42, 2.6.1.6, 2.6.1.67 | - | -
L-Valine:2-oxoglutarate aminotransferase | 2-Oxoglutarate + L-Valine <=> L-Glutamate + 3-Methyl-2-oxobutanoate | cytosol | 2.6.1.42, 2.6.1.6 | - | -
L-Isoleucine:2-oxoglutarate aminotransferase | 2-Oxoglutarate + L-Isoleucine <=> L-Glutamate + 3MOP | cytosol | 2.6.1.42 | - | -
Propanoyl-CoA:carbon-dioxide ligase (ADP-forming) | ATP + Propionyl-CoA + H2CO3 => ADP + Phosphate + H+ + D-methylmalonyl-CoA | cytosol | 6.4.1.3 | - | -